Biotin metabolism - Bacillus thuringiensis serovar chinensis CT-43
KEGG pathway btc00780
Organism: Bacillus thuringiensis serovar chinensis CT-43 (Prokaryotes > Bacteria > Bacilli > Bacillus)
Genes are placed on KEGG's reference pathway by orthology. The organism may not use every step.
Class: Metabolism > Metabolism of cofactors and vitamins

Pimeloyl-ACP biosynthesis, BioC-BioH pathway, malonyl-ACP => pimeloyl-ACP (module M00572, complete in this genome)
Step 1: Malonyl-[acyl-carrier protein] => Malonyl-[acp] methyl ester. S-Adenosyl-L-methionine + Malonyl-[acyl-carrier protein] <=> S-Adenosyl-L-homocysteine + Malonyl-[acp] methyl ester (R09543, EC 2.1.1.197). Catalysed by malonyl-CoA O-methyltransferase: CT43_CH4123.
Step 2: Malonyl-[acp] methyl ester => 3-Ketoglutaryl-[acp] methyl ester. Malonyl-[acp] methyl ester + Malonyl-[acyl-carrier protein] <=> 3-Ketoglutaryl-[acp] methyl ester + CO2 + Acyl-carrier protein (R10115, EC 2.3.1.179). Catalysed by 3-oxoacyl-[acyl-carrier-protein] synthase II: fabF (CT43_CH1111).
Step 3: 3-Ketoglutaryl-[acp] methyl ester => 3-Hydroxyglutaryl-[acp] methyl ester. 3-Ketoglutaryl-[acp] methyl ester + NADPH + H+ <=> 3-Hydroxyglutaryl-[acp] methyl ester + NADP+ (R10116, EC 1.1.1.100). Catalysed by 3-oxoacyl-[acyl-carrier protein] reductase: CT43_CH1710, CT43_CH3130, CT43_CH3251, fabG (CT43_CH3499), fabG (CT43_CH3728), fabG (CT43_CH3851), fabG (CT43_CH4645).
Step 4: 3-Hydroxyglutaryl-[acp] methyl ester => Enoylglutaryl-[acp] methyl ester. 3-Hydroxyglutaryl-[acp] methyl ester <=> Enoylglutaryl-[acp] methyl ester + H2O (R10117, EC 4.2.1.59). Catalysed by 3-hydroxyacyl-[acyl-carrier-protein] dehydratase: CT43_CH2893, fabZ (CT43_CH5318).
Step 5: Enoylglutaryl-[acp] methyl ester => Glutaryl-[acp] methyl ester. Enoylglutaryl-[acp] methyl ester + NADPH + H+ <=> Glutaryl-[acp] methyl ester + NADP+ (R10118, EC 1.3.1.10). Catalysed by enoyl-[acyl-carrier protein] reductase I: fabI (CT43_CH1154).
Step 6: Glutaryl-[acp] methyl ester => 3-Ketopimeloyl-[acp] methyl ester. Glutaryl-[acp] methyl ester + Malonyl-[acyl-carrier protein] <=> 3-Ketopimeloyl-[acp] methyl ester + CO2 + Acyl-carrier protein (R10119, EC 2.3.1.179). Catalysed by 3-oxoacyl-[acyl-carrier-protein] synthase II: fabF.
Step 7: 3-Ketopimeloyl-[acp] methyl ester => 3-Hydroxypimeloyl-[acp] methyl ester. 3-Ketopimeloyl-[acp] methyl ester + NADPH + H+ <=> 3-Hydroxypimeloyl-[acp] methyl ester + NADP+ (R10120, EC 1.1.1.100). Catalysed by 3-oxoacyl-[acyl-carrier protein] reductase: CT43_CH1710, CT43_CH3130, CT43_CH3251, fabG.
Step 8: 3-Hydroxypimeloyl-[acp] methyl ester => Enoylpimeloyl-[acp] methyl ester. 3-Hydroxypimeloyl-[acp] methyl ester <=> Enoylpimeloyl-[acp] methyl ester + H2O (R10121, EC 4.2.1.59). Catalysed by 3-hydroxyacyl-[acyl-carrier-protein] dehydratase: CT43_CH2893, fabZ.
Step 9: Enoylpimeloyl-[acp] methyl ester => Pimeloyl-[acyl-carrier protein] methyl ester. Enoylpimeloyl-[acp] methyl ester + NADPH + H+ <=> Pimeloyl-[acyl-carrier protein] methyl ester + NADP+ (R10122, EC 1.3.1.10). Catalysed by enoyl-[acyl-carrier protein] reductase I: fabI.
Step 10: Pimeloyl-[acyl-carrier protein] methyl ester => Pimeloyl-[acyl-carrier protein]. Pimeloyl-[acyl-carrier protein] methyl ester + H2O <=> Pimeloyl-[acyl-carrier protein] + Methanol (R09725, EC 3.1.1.85). Catalysed by pimeloyl-[acyl-carrier protein] methyl ester esterase: CT43_CH4124.

Biotin biosynthesis, pimeloyl-ACP/CoA => biotin (module M00123, complete in this genome)
Step 1: Pimeloyl-[acyl-carrier protein] => 8-Amino-7-oxononanoate. Pimeloyl-[acyl-carrier protein] + L-Alanine <=> 8-Amino-7-oxononanoate + Acyl-carrier protein + CO2 (R10124, EC 2.3.1.47). Catalysed by 8-amino-7-oxononanoate synthase: bioF (CT43_CH4125).
Step 2: New starting compound: Pimeloyl-CoA => 8-Amino-7-oxononanoate. Pimeloyl-CoA + L-Alanine <=> 8-Amino-7-oxononanoate + CoA + CO2 (R03210, EC 2.3.1.47). Catalysed by 8-amino-7-oxononanoate synthase: bioF.
Step 3: 8-Amino-7-oxononanoate => 7,8-Diaminononanoate. S-Adenosyl-L-methionine + 8-Amino-7-oxononanoate <=> S-Adenosyl-4-methylthio-2-oxobutanoate + 7,8-Diaminononanoate (R03231, EC 2.6.1.62). Catalysed by adenosylmethionine---8-amino-7-oxononanoate aminotransferase: bioA (CT43_CH4127).
Step 4: 7,8-Diaminononanoate => Dethiobiotin. ATP + 7,8-Diaminononanoate + CO2 <=> ADP + Orthophosphate + Dethiobiotin (R03182, EC 6.3.3.3). Catalysed by dethiobiotin synthetase: bioD (CT43_CH4126).
Step 5: Dethiobiotin => Biotin. Dethiobiotin + Sulfur donor + 2 S-Adenosyl-L-methionine + 2 e- + 2 H+ <=> Biotin + 2 L-Methionine + 2 5'-Deoxyadenosine (R01078, EC 2.8.1.6). Catalysed by biotin synthase: bioB (CT43_CH4122).

Further reactions
8-Amino-7-(carboxyamino)nonanoate => Dethiobiotin. 8-Amino-7-(carboxyamino)nonanoate + ATP <=> Dethiobiotin + ADP + Orthophosphate (R12934, EC 6.3.3.3). Catalysed by dethiobiotin synthetase: bioD.
Biotin => Biotinyl-5'-AMP. ATP + Biotin <=> Diphosphate + Biotinyl-5'-AMP (R01074, EC 6.3.4.15). Catalysed by BirA family transcriptional regulator, biotin operon repressor / biotin---[acetyl-CoA-carboxylase] ligase: birA (CT43_CH1464).
Biotinyl-5'-AMP => Holo-[carboxylase]. Biotinyl-5'-AMP + Apo-[carboxylase] <=> AMP + Holo-[carboxylase] (R05145, EC 6.3.4.15). Catalysed by BirA family transcriptional regulator, biotin operon repressor / biotin---[acetyl-CoA-carboxylase] ligase: birA.

Modules complete in this genome
Biotin biosynthesis, pimeloyl-ACP/CoA => biotin (M00123)
Pimeloyl-ACP biosynthesis, BioC-BioH pathway, malonyl-ACP => pimeloyl-ACP (M00572)
